Nucleotide metabolism - Roseateles depolymerans
KEGG pathway rdp01232
Organism: Roseateles depolymerans (Prokaryotes > Bacteria > Betaproteobacteria > Roseateles)
Projected from a reference pathway through KEGG orthologs, so not all of it need apply to this organism.
Class: Pathway map

## Deoxyribonucleotide biosynthesis, ADP/GDP/CDP/UDP => dATP/dGTP/dCTP/dUTP (module M00053, complete in this genome)
1) ADP => dADP. dADP + Thioredoxin disulfide + H2O <=> Thioredoxin + ADP (R02017, EC 1.17.4.1). Catalysed by ribonucleoside-diphosphate reductase alpha chain: RD2015_4158, RD2015_4309; ribonucleoside-diphosphate reductase beta chain: RD2015_4157.
2) dADP <=> dATP. ATP + dADP <=> ADP + dATP (R01137, EC 2.7.4.6). Catalysed by nucleoside-diphosphate kinase: RD2015_1485.
3) New starting compound: GDP => dGDP. dGDP + Thioredoxin disulfide + H2O <=> GDP + Thioredoxin (R02019, EC 1.17.4.1). Catalysed by ribonucleoside-diphosphate reductase alpha chain: RD2015_4158, RD2015_4309; ribonucleoside-diphosphate reductase beta chain: RD2015_4157.
4) dGDP <=> dGTP. ATP + dGDP <=> ADP + dGTP (R01857, EC 2.7.4.6). Catalysed by nucleoside-diphosphate kinase: RD2015_1485.
5) New starting compound: CDP => dCDP. dCDP + Thioredoxin disulfide + H2O <=> Thioredoxin + CDP (R02024, EC 1.17.4.1). Catalysed by ribonucleoside-diphosphate reductase alpha chain: RD2015_4158, RD2015_4309; ribonucleoside-diphosphate reductase beta chain: RD2015_4157.
6) dCDP <=> dCTP. ATP + dCDP <=> ADP + dCTP (R02326, EC 2.7.4.6). Catalysed by nucleoside-diphosphate kinase: RD2015_1485.
7) New starting compound: UDP <=> dUDP. dUDP + Thioredoxin disulfide + H2O <=> Thioredoxin + UDP (R02018, EC 1.17.4.1). Catalysed by ribonucleoside-diphosphate reductase alpha chain: RD2015_4158, RD2015_4309; ribonucleoside-diphosphate reductase beta chain: RD2015_4157.
8) dUDP <=> dUTP. ATP + dUDP <=> ADP + dUTP (R02331, EC 2.7.4.6). Catalysed by nucleoside-diphosphate kinase: RD2015_1485.

## Pyrimidine deoxyribonucleotide biosynthesis, UDP => dTTP (module M00938, complete in this genome)
1) UDP <=> dUDP. Reaction R02018 (RD2015_4158, RD2015_4309, RD2015_4157), as in step 7 of module M00053.
2) dUDP <=> dUTP. Reaction R02331 (RD2015_1485), as in step 8 of module M00053.
3) dUTP => dUMP. dUTP + H2O <=> dUMP + Diphosphate (R02100, EC 3.6.1.23). Catalysed by dUTP diphosphatase: RD2015_1904.
4) dUMP => dTMP. dUMP + 5,10-Methylenetetrahydrofolate <=> Dihydrofolate + dTMP (R02101, EC 2.1.1.45). Catalysed by thymidylate synthase: RD2015_2401.
5) dTMP => dTDP. ATP + dTMP <=> ADP + dTDP (R02094, EC 2.7.4.9). Catalysed by dTMP kinase: RD2015_3155.
6) dTDP <=> dTTP. ATP + dTDP <=> ADP + dTTP (R02093, EC 2.7.4.6). Catalysed by nucleoside-diphosphate kinase: RD2015_1485.

## Guanine ribonucleotide biosynthesis, IMP => GDP,GTP (module M00050, complete in this genome)
1) IMP => Xanthosine 5'-phosphate. IMP + NAD+ + H2O <=> Xanthosine 5'-phosphate + NADH + H+ (R01130, EC 1.1.1.205). Catalysed by IMP dehydrogenase: RD2015_3358.
2) Xanthosine 5'-phosphate => GMP. ATP + Xanthosine 5'-phosphate + Ammonia <=> AMP + Diphosphate + GMP (R01230, EC 6.3.5.2). Catalysed by GMP synthase (glutamine-hydrolysing): RD2015_3356. Alternatively: ATP + Xanthosine 5'-phosphate + L-Glutamine + H2O <=> AMP + Diphosphate + GMP + L-Glutamate (R01231, EC 6.3.5.2). Catalysed by GMP synthase (glutamine-hydrolysing): RD2015_3356.
3) GMP <=> GDP. ATP + GMP <=> ADP + GDP (R00332, EC 2.7.4.8). Catalysed by guanylate kinase: RD2015_3713.
4) GDP <=> GTP. ATP + GDP <=> ADP + GTP (R00330, EC 2.7.4.6). Catalysed by nucleoside-diphosphate kinase: RD2015_1485.

## Pyrimidine ribonucleotide biosynthesis, UMP => UDP/UTP,CDP/CTP (module M00052, complete in this genome)
1) UMP <=> UDP. ATP + UMP <=> ADP + UDP (R00158, EC 2.7.4.22). Catalysed by uridylate kinase: RD2015_1508.
2) UDP <=> UTP. ATP + UDP <=> ADP + UTP (R00156, EC 2.7.4.6). Catalysed by nucleoside-diphosphate kinase: RD2015_1485.
3) UTP => CTP. ATP + UTP + Ammonia <=> ADP + Orthophosphate + CTP (R00571, EC 6.3.4.2). Catalysed by CTP synthase: RD2015_2834. Alternatively: ATP + UTP + L-Glutamine + H2O <=> ADP + Orthophosphate + CTP + L-Glutamate (R00573, EC 6.3.4.2). Catalysed by CTP synthase: RD2015_2834.
4) CTP <=> CDP. ATP + CDP <=> ADP + CTP (R00570, EC 2.7.4.6). Catalysed by nucleoside-diphosphate kinase: RD2015_1485.

## Adenine ribonucleotide degradation, AMP => Urate (module M00958, complete in this genome)
1) AMP => IMP. Reaction R00181. No gene is listed for this step.
2) IMP => Inosine. IMP + H2O <=> Inosine + Orthophosphate (R01126, EC 3.1.3.5). Catalysed by 5'-nucleotidase: RD2015_2840, RD2015_941; 5'/3'-nucleotidase: RD2015_2122.
3) From the substrate of step 1: AMP => Adenosine. AMP + H2O <=> Adenosine + Orthophosphate (R00183, EC 3.1.3.5). Catalysed by 5'-nucleotidase: RD2015_2840, RD2015_941; 5'/3'-nucleotidase: RD2015_2122.
4) Adenosine => Inosine. Adenosine + H2O <=> Inosine + Ammonia (R01560, EC 3.5.4.4). Catalysed by purine-nucleoside/S-methyl-5'-thioadenosine phosphorylase / adenosine deaminase: RD2015_1343.
5) Inosine <=> Hypoxanthine. Inosine + Orthophosphate <=> Hypoxanthine + alpha-D-Ribose 1-phosphate (R01863, EC 2.4.2.1). Catalysed by purine-nucleoside phosphorylase: RD2015_1899; purine-nucleoside/S-methyl-5'-thioadenosine phosphorylase / adenosine deaminase: RD2015_1343.
6) Hypoxanthine => Xanthine. Hypoxanthine + NAD+ + H2O <=> Xanthine + NADH + H+ (R01768, EC 1.17.1.4). Catalysed by xanthine dehydrogenase YagR molybdenum-binding subunit: RD2015_2709, RD2015_841; xanthine dehydrogenase YagS FAD-binding subunit: RD2015_2708, RD2015_842; xanthine dehydrogenase small subunit: RD2015_3963; xanthine dehydrogenase large subunit: RD2015_3964; xanthine dehydrogenase YagT iron-sulfur-binding subunit: RD2015_2707, RD2015_843.
7) Xanthine => Urate. Xanthine + NAD+ + H2O <=> Urate + NADH + H+ (R02103, EC 1.17.1.4). Catalysed by xanthine dehydrogenase YagR molybdenum-binding subunit: RD2015_2709, RD2015_841; xanthine dehydrogenase YagS FAD-binding subunit: RD2015_2708, RD2015_842; xanthine dehydrogenase small subunit: RD2015_3963; xanthine dehydrogenase large subunit: RD2015_3964; xanthine dehydrogenase YagT iron-sulfur-binding subunit: RD2015_2707, RD2015_843.

## Adenine ribonucleotide biosynthesis, IMP => ADP,ATP (module M00049, complete in this genome)
1) IMP => N6-(1,2-Dicarboxyethyl)-AMP. GTP + IMP + L-Aspartate <=> GDP + Orthophosphate + N6-(1,2-Dicarboxyethyl)-AMP (R01135, EC 6.3.4.4). Catalysed by adenylosuccinate synthase: RD2015_1500.
2) N6-(1,2-Dicarboxyethyl)-AMP => AMP. N6-(1,2-Dicarboxyethyl)-AMP <=> Fumarate + AMP (R01083, EC 4.3.2.2). Catalysed by adenylosuccinate lyase: RD2015_4605.
3) AMP <=> ADP. ATP + AMP <=> 2 ADP (R00127, EC 2.7.4.3). Catalysed by adenylate kinase: RD2015_3314.
4) ADP <=> ATP. ATP + NDP <=> ADP + Nucleoside triphosphate (R00331, EC 2.7.4.6). Catalysed by nucleoside-diphosphate kinase: RD2015_1485.

## Guanine ribonucleotide degradation, GMP => Urate (module M00959, complete in this genome)
1) GMP => Guanosine. GMP + H2O <=> Guanosine + Orthophosphate (R01227, EC 3.1.3.5). Catalysed by 5'-nucleotidase: RD2015_2840, RD2015_941; 5'/3'-nucleotidase: RD2015_2122.
2) Guanosine <=> Guanine. Guanosine + Orthophosphate <=> Guanine + alpha-D-Ribose 1-phosphate (R02147, EC 2.4.2.1). Catalysed by purine-nucleoside phosphorylase: RD2015_1899; purine-nucleoside/S-methyl-5'-thioadenosine phosphorylase / adenosine deaminase: RD2015_1343.
3) Guanine => Xanthine. Guanine + H2O <=> Xanthine + Ammonia (R01676, EC 3.5.4.3). Catalysed by guanine deaminase: RD2015_3961.
4) Xanthine => Urate. Reaction R02103 (RD2015_2709, RD2015_841, RD2015_2708, RD2015_842, RD2015_3963, RD2015_3964, RD2015_2707, RD2015_843), as in step 7 of module M00958.

## Further reactions
Adenine <=> AMP. AMP + Diphosphate <=> Adenine + 5-Phospho-alpha-D-ribose 1-diphosphate (R00190, EC 2.4.2.7). Catalysed by adenine phosphoribosyltransferase: RD2015_4840.
GMP => IMP. IMP + Ammonia + NADP+ <=> GMP + NADPH + H+ (R01134, EC 1.7.1.7). Catalysed by GMP reductase: RD2015_2780.
dGTP => Deoxyguanosine. dGTP + H2O <=> Deoxyguanosine + Triphosphate (R01856, EC 3.1.5.1). Catalysed by dGTPase: RD2015_975.
dGMP => Deoxyguanosine. dGMP + H2O <=> Deoxyguanosine + Orthophosphate (R01968, EC 3.1.3.5). Catalysed by 5'-nucleotidase: RD2015_2840, RD2015_941; 5'/3'-nucleotidase: RD2015_2122.
Deoxyguanosine <=> Guanine. Deoxyguanosine + Orthophosphate <=> Guanine + 2-Deoxy-D-ribose 1-phosphate (R01969, EC 2.4.2.1). Catalysed by purine-nucleoside phosphorylase: RD2015_1899.
dGMP <=> dGDP. ATP + dGMP <=> ADP + dGDP (R02090, EC 2.7.4.8). Catalysed by guanylate kinase: RD2015_3713.
Uracil => UMP. UMP + Diphosphate <=> Uracil + 5-Phospho-alpha-D-ribose 1-diphosphate (R00966, EC 2.4.2.9). Catalysed by uracil phosphoribosyltransferase: RD2015_3500; pyrimidine operon attenuation protein / uracil phosphoribosyltransferase: RD2015_4118.
UMP => Uridine. UMP + H2O <=> Uridine + Orthophosphate (R00963, EC 3.1.3.5). Catalysed by 5'-nucleotidase: RD2015_2840, RD2015_941; 5'/3'-nucleotidase: RD2015_2122.
CMP => Cytidine. CMP + H2O <=> Cytidine + Orthophosphate (R00511, EC 3.1.3.5). Catalysed by 5'-nucleotidase: RD2015_2840, RD2015_941; 5'/3'-nucleotidase: RD2015_2122.
Cytidine => Uridine. Cytidine + H2O <=> Uridine + Ammonia (R01878, EC 3.5.4.5). Catalysed by cytidine deaminase: RD2015_1898.
dCMP => dUMP. dCMP + H2O <=> dUMP + Ammonia (R01663, EC 3.5.4.12). Catalysed by dCMP deaminase: RD2015_3740.
dUMP => dUDP. ATP + dUMP <=> ADP + dUDP (R02098, EC 2.7.4.9). Catalysed by dTMP kinase: RD2015_3155.
dUMP => Deoxyuridine. dUMP + H2O <=> Deoxyuridine + Orthophosphate (R02102, EC 3.1.3.5). Catalysed by 5'-nucleotidase: RD2015_2840, RD2015_941; 5'/3'-nucleotidase: RD2015_2122.
Deoxyuridine => dUMP. ATP + Deoxyuridine <=> ADP + dUMP (R02099, EC 2.7.1.21). Catalysed by thymidine kinase: RD2015_588.
dCMP => Deoxycytidine. dCMP + H2O <=> Deoxycytidine + Orthophosphate (R01664, EC 3.1.3.5). Catalysed by 5'-nucleotidase: RD2015_2840, RD2015_941; 5'/3'-nucleotidase: RD2015_2122.
Deoxycytidine => Deoxyuridine. Deoxycytidine + H2O <=> Deoxyuridine + Ammonia (R02485, EC 3.5.4.5). Catalysed by cytidine deaminase: RD2015_1898.
dTMP => Thymidine. dTMP + H2O <=> Thymidine + Orthophosphate (R01569, EC 3.1.3.5). Catalysed by 5'-nucleotidase: RD2015_2840, RD2015_941; 5'/3'-nucleotidase: RD2015_2122.
Thymidine => dTMP. ATP + Thymidine <=> ADP + dTMP (R01567, EC 2.7.1.21). Catalysed by thymidine kinase: RD2015_588.
Thymidine <=> Thymine. Thymidine + Orthophosphate <=> Thymine + 2-Deoxy-D-ribose 1-phosphate (R01570, EC 2.4.2.4). Catalysed by thymidine phosphorylase: RD2015_1901.
dTTP => dTMP. dTTP + H2O <=> dTMP + Diphosphate (R11323, EC 3.6.1.-). Catalysed by nucleoside triphosphate pyrophosphatase: RD2015_3465.
Adenosine <=> Adenine. Adenosine + Orthophosphate <=> Adenine + alpha-D-Ribose 1-phosphate (R01561, EC 2.4.2.1). Catalysed by purine-nucleoside phosphorylase: RD2015_1899; purine-nucleoside/S-methyl-5'-thioadenosine phosphorylase / adenosine deaminase: RD2015_1343.
Xanthosine 5'-phosphate => Xanthosine. Xanthosine 5'-phosphate + H2O <=> Xanthosine + Orthophosphate (R02719, EC 3.1.3.5). Catalysed by 5'-nucleotidase: RD2015_2840, RD2015_941; 5'/3'-nucleotidase: RD2015_2122.
Xanthosine <=> Xanthine. Xanthosine + Orthophosphate <=> Xanthine + alpha-D-Ribose 1-phosphate (R02297, EC 2.4.2.1). Catalysed by purine-nucleoside phosphorylase: RD2015_1899.
UTP => UMP. UTP + H2O <=> UMP + Diphosphate (R00662, EC 3.6.1.-). Catalysed by nucleoside triphosphate pyrophosphatase: RD2015_3465; UTP pyrophosphatase: RD2015_3493.
CTP => CMP. CTP + H2O <=> CMP + Diphosphate (R00515, EC 3.6.1.-). Catalysed by nucleoside triphosphate pyrophosphatase: RD2015_3465.
XTP => Xanthosine 5'-phosphate. XTP + H2O <=> Xanthosine 5'-phosphate + Diphosphate (R02720, EC 3.6.1.66). Catalysed by XTP/dITP diphosphohydrolase: RD2015_3708.
dIDP <=> dITP. ATP + dIDP <=> ADP + dITP (R03530, EC 2.7.4.6). Catalysed by nucleoside-diphosphate kinase: RD2015_1485.
dITP => 2'-Deoxyinosine 5'-phosphate. dITP + H2O <=> 2'-Deoxyinosine 5'-phosphate + Diphosphate (R03531, EC 3.6.1.66). Catalysed by XTP/dITP diphosphohydrolase: RD2015_3708.
2'-Deoxyinosine 5'-phosphate => Deoxyinosine. 2'-Deoxyinosine 5'-phosphate + H2O <=> Deoxyinosine + Orthophosphate (R12958, EC 3.1.3.5). Catalysed by 5'-nucleotidase: RD2015_2840, RD2015_941; 5'/3'-nucleotidase: RD2015_2122.
Deoxyinosine <=> Hypoxanthine. Deoxyinosine + Orthophosphate <=> Hypoxanthine + 2-Deoxy-D-ribose 1-phosphate (R02748, EC 2.4.2.1). Catalysed by purine-nucleoside phosphorylase: RD2015_1899.
IDP <=> ITP. ATP + IDP <=> ADP + ITP (R00722, EC 2.7.4.6). Catalysed by nucleoside-diphosphate kinase: RD2015_1485.
dAMP <=> dADP. ATP + dAMP <=> ADP + dADP (R01547, EC 2.7.4.3). Catalysed by adenylate kinase: RD2015_3314.
dAMP => Deoxyadenosine. dAMP + H2O <=> Deoxyadenosine + Orthophosphate (R02088, EC 3.1.3.5). Catalysed by 5'-nucleotidase: RD2015_2840, RD2015_941; 5'/3'-nucleotidase: RD2015_2122.
Deoxyadenosine <=> Adenine. Deoxyadenosine + Orthophosphate <=> Adenine + 2-Deoxy-D-ribose 1-phosphate (R02557, EC 2.4.2.1). Catalysed by purine-nucleoside phosphorylase: RD2015_1899.

## Modules complete in this genome
Adenine ribonucleotide biosynthesis, IMP => ADP,ATP (M00049)
Guanine ribonucleotide biosynthesis, IMP => GDP,GTP (M00050)
Pyrimidine ribonucleotide biosynthesis, UMP => UDP/UTP,CDP/CTP (M00052)
Deoxyribonucleotide biosynthesis, ADP/GDP/CDP/UDP => dATP/dGTP/dCTP/dUTP (M00053)
Pyrimidine deoxyribonucleotide biosynthesis, UDP => dTTP (M00938)
Guanine ribonucleotide degradation, GMP => Urate (M00959)
Adenine ribonucleotide degradation, AMP => Urate (M00958)
